One subsystem of GCA_006742065.1 (dienerlab/2026_strain_course), a genome-scale metabolic model of an organism or community that the file does not name: 9 reactions and 7 genes.

reaction | equation | compartment | EC | gene rule | PMID
L-serine ammonia-lyase | L-Serine → Pyruvate + NH3 | cytosol | 4.3.1.19 | AP019716_1_2936 | -
ATP:acetate phosphotransferase | ATP + Acetate ⇌ ADP + Acetylphosphate | cytosol | 2.7.2.7, 2.7.2.1, 2.7.2.15, 2.7.2.14 | AP019716_1_2448 | -
L-threonine ammonia-lyase (2-oxobutanoate-forming) | L-Threonine → NH3 + 2-Oxobutyrate | cytosol | 4.3.1.19 | AP019716_1_1308 | -
propanoyl-CoA:formate C-propanoyltransferase | CoA + 2-Oxobutyrate → Formate + Propionyl-CoA | cytosol | 2.3.1.-, 2.3.1.54 | AP019716_1_2600 or AP019717_1_490 | -
propanoyl-CoA:phosphate propanoyltransferase | Phosphate + Propionyl-CoA ⇌ CoA + Propionyl phosphate | cytosol | 2.3.1.222 | AP019716_1_2449 | -
ATP:propanoate phosphotransferase | ATP + Propionate ⇌ ADP + Propionyl phosphate | cytosol | 2.7.2.7, 2.7.2.1, 2.7.2.15, 2.7.2.14 | AP019716_1_2448 | -
ATP:butanoate 1-phosphotransferase | ATP + Butyrate ⇌ ADP + Butanoylphosphate | cytosol | 2.7.2.14, 2.7.2.7 | AP019716_1_226 | -
ATP:branched-chain-fatty-acid 1-phosphotransferase | H+ + ATP + Isobutyrate ⇌ ADP + 2-Methylpropionyl phosphate | cytosol | 2.7.2.14, 2.7.2.7 | AP019716_1_226 | -
2-iminopropanoate deaminase | H2O + 2-iminiopropanoate → Pyruvate + NH3 | cytosol | 3.5.99.10 | - | -

Genes: AP019716_1_2936, AP019716_1_2448, AP019716_1_2449, AP019716_1_1308, AP019716_1_226, AP019716_1_2600, AP019717_1_490

Subsystem: L-threonine degradation I